One subsystem of YH_bin_26_pep (JianfengLiu1/Biohydrogen_GEMs_iMeta), a genome-scale metabolic model of an organism or community that the file does not name: 3 reactions and 1 gene.
The model file names no subsystems; reactions are grouped by the subsystem or pathway that their identifiers have in BiGG, VMH, KEGG or MetaCyc, so a group may be only a fragment of its pathway.

- Acetyl-CoA + 23 H+ + 8 Malonyl CoA + 16 NADPH -> 8 CO2 + 9 CoA + 7 H2O + 16 NADP+ + Octadecanoate (n-C18:0) in the cytosol. B-ketoacyl synthetase (octadecanoate) (EC 2.3.1.41), encoded by YH_bin_26_GM000897.
- Acetyl-CoA + 22 H+ + 8 Malonyl CoA + 15 NADPH -> 8 CO2 + 9 CoA + 7 H2O + 15 NADP+ + Octadecenoate (n-C18:1) in the cytosol. B-ketoacyl synthetase (n-C18:1), encoded by YH_bin_26_GM000897.
- Acetyl-CoA + 19 H+ + 7 Malonyl CoA + 13 NADPH -> 7 CO2 + 8 CoA + 6 H2O + Hexadecenoate (n-C16:1) + 13 NADP+ in the cytosol. B-ketoacyl synthetase (n-C16:1), encoded by YH_bin_26_GM000897.

Subsystem: Fatty acid synthesis